blankName (QuantitativeBiology/ai-hackathon-humangem): Glycosylphosphatidylinositol (GPI)-anchor biosynthesis
Organism: Homo sapiens
31 reactions and 28 genes.

- dolichyl-phosphate + H+ + O-D-mannosylprotein <=> [protein]-L-serine + dolichyl-phosphate-D-mannose in the cytosol. dolichyl-beta-D-mannosyl-phosphate:protein-serine O-D-mannosyltransferase (EC 2.4.1.109), encoded by POMT2 or POMT1.
- PI pool + UDP-N-acetylglucosamine => H+ + N-acetyl-D-glucosaminylphosphatidylinositol + UDP in the cytosol. MAR08379 (EC 2.4.1.198), encoded by (PIGQ and PIGH and PIGC and PIGA) or HERC3 or PYURF or PIGP or PIGY.
- H2O + N-acetyl-D-glucosaminylphosphatidylinositol => 6-(alpha-D-glucosaminyl)-1-phosphatidyl-1D-myo-inositol + acetate in the cytosol. MAR08380 (EC 3.5.1.89), encoded by PIGL.
- 6-(alpha-D-glucosaminyl)-1-phosphatidyl-1D-myo-inositol + palmitoyl-CoA => CoA + glucosaminyl-acylphosphatidylinositol in the cytosol. MAR08381 (EC 2.3.-.-), encoded by PIGW.
- PI pool + UDP-N-acetylglucosamine => H+ + N-acetyl-D-glucosaminylphosphatidylinositol + UDP in the endoplasmic reticulum. MAR07185 (EC 2.4.1.198), encoded by (PIGQ and PIGH and PIGC and PIGA) or HERC3 or PYURF or PIGP or PIGY.
- H2O + N-acetyl-D-glucosaminylphosphatidylinositol => 6-(alpha-D-glucosaminyl)-1-phosphatidyl-1D-myo-inositol + acetate in the endoplasmic reticulum. MAR07186 (EC 3.5.1.89), encoded by PIGL.
- 6-(alpha-D-glucosaminyl)-1-phosphatidyl-1D-myo-inositol + H2O => 6-(alpha-D-glucosaminyl)-1D-myo-inositol + 2 H+ + phosphatidate-LD-PI pool in the endoplasmic reticulum. glycoprotein-phosphatidylinositol phosphatidohydrolase (EC 3.1.4.50), encoded by GPLD1.
- 6-(alpha-D-glucosaminyl)-1-phosphatidyl-1D-myo-inositol + palmitoyl-CoA => CoA + glucosaminyl-acylphosphatidylinositol in the endoplasmic reticulum. MAR07187 (EC 2.3.-.-), encoded by PIGW.
- dolichyl-phosphate-D-mannose + glucosaminyl-acylphosphatidylinositol => dolichyl-phosphate + H+ + mgacpail heparan sulfate in the endoplasmic reticulum. MAR08383 (EC 2.4.1.-), encoded by PIGM and PIGX.
- dolichyl-phosphate-D-mannose + mgacpail heparan sulfate => dolichyl-phosphate + H+ + m2gacpail heparan sulfate in the endoplasmic reticulum. MAR08384 (EC 2.4.1.-), encoded by PIGV.
- dolichyl-phosphate-D-mannose + m2gacpail heparan sulfate => dolichyl-phosphate + H+ + m3gacpail heparan sulfate in the endoplasmic reticulum. MAR08385 (EC 2.4.1.-), encoded by PIGB.
- m3gacpail heparan sulfate + PE-LD pool => 1,2-diacylglycerol-LD-PE pool + em3gacpail heparan sulfate in the endoplasmic reticulum. MAR08393, encoded by PIGF or PIGO or PIGG.
- em3gacpail heparan sulfate + PE-LD pool => 1,2-diacylglycerol-LD-PE pool + emem2gacpail heparan sulfate in the endoplasmic reticulum. MAR08395, encoded by PIGF or PIGG.
- emem2gacpail heparan sulfate + PE-LD pool => 1,2-diacylglycerol-LD-PE pool + gpi heparan sulfate in the endoplasmic reticulum. MAR08399 (EC 2.7.-.-), encoded by PIGN.
- glycophosphatidylinositol-(GPI)-anchored-protein-precursor + gpi heparan sulfate => gpi_prot heparan sulfate + gpi_sig in the endoplasmic reticulum. MAR08404, encoded by PIGS and PIGU and PIGT and PIGK and GPAA1.
- gpi_prot heparan sulfate + H2O => dgpi_prot heparan sulfate + H+ + palmitate in the endoplasmic reticulum. MAR08405 (EC 3.1.-.-), encoded by PGAP1.
- em3gacpail heparan sulfate + PE-LD pool => 1,2-diacylglycerol-LD-PE pool + em2emgacpail heparan sulfate in the endoplasmic reticulum. MAR08397 (EC 2.7.-.-), encoded by PIGN.
- dolichyl-phosphate-D-mannose + em2emgacpail heparan sulfate => dolichyl-phosphate + H+ + mem2emgacpail heparan sulfate in the endoplasmic reticulum. MAR08390 (EC 2.4.1.-), encoded by PIGZ.
- glycophosphatidylinositol-(GPI)-anchored-protein-precursor + mem2emgacpail heparan sulfate => gpi_sig + mem2emgacpail_prot heparan sulfate in the endoplasmic reticulum. MAR08407, encoded by PIGS and PIGU and PIGT and PIGK and GPAA1.
- em2emgacpail heparan sulfate + PE-LD pool => 1,2-diacylglycerol-LD-PE pool + gpi heparan sulfate in the endoplasmic reticulum. MAR08398, encoded by PIGF or PIGG.
- em2emgacpail heparan sulfate + glycophosphatidylinositol-(GPI)-anchored-protein-precursor => em2emgacpail_prot heparan sulfate + gpi_sig in the endoplasmic reticulum. MAR08402, encoded by PIGS and PIGU and PIGT and PIGK and GPAA1.
- em2emgacpail_prot heparan sulfate + H2O => dem2emgacpail_prot heparan sulfate + H+ + palmitate in the endoplasmic reticulum. MAR08403 (EC 3.1.-.-), encoded by PGAP1.
- m3gacpail heparan sulfate + PE-LD pool => 1,2-diacylglycerol-LD-PE pool + m2emgacpail heparan sulfate in the endoplasmic reticulum. MAR08394 (EC 2.7.-.-), encoded by PIGN.
- dolichyl-phosphate-D-mannose + m2emgacpail heparan sulfate => dolichyl-phosphate + H+ + m3emgacpail heparan sulfate in the endoplasmic reticulum. MAR08389 (EC 2.4.1.-), encoded by PIGZ.
- m3emgacpail heparan sulfate + PE-LD pool => 1,2-diacylglycerol-LD-PE pool + mem2emgacpail heparan sulfate in the endoplasmic reticulum. MAR08401, encoded by PIGF or PIGO or PIGG.
- m2emgacpail heparan sulfate + PE-LD pool => 1,2-diacylglycerol-LD-PE pool + em2emgacpail heparan sulfate in the endoplasmic reticulum. MAR08396, encoded by PIGF or PIGO or PIGG.
- glycophosphatidylinositol-(GPI)-anchored-protein-precursor + m3gacpail heparan sulfate => gpi_sig + m3gacpail_prot heparan sulfate in the endoplasmic reticulum. MAR08406, encoded by PIGS and PIGU and PIGT and PIGK and GPAA1.
- m2gacpail heparan sulfate + PE-LD pool => 1,2-diacylglycerol-LD-PE pool + memgacpail heparan sulfate in the endoplasmic reticulum. MAR08392 (EC 2.7.-.-), encoded by PIGN.
- dolichyl-phosphate-D-mannose + memgacpail heparan sulfate => dolichyl-phosphate + H+ + m2emgacpail heparan sulfate in the endoplasmic reticulum. MAR08388 (EC 2.4.1.-), encoded by PIGB.
- mgacpail heparan sulfate + PE-LD pool => 1,2-diacylglycerol-LD-PE pool + emgacpail heparan sulfate in the endoplasmic reticulum. MAR08391 (EC 2.7.-.-), encoded by PIGN.
- dolichyl-phosphate-D-mannose + emgacpail heparan sulfate => dolichyl-phosphate + H+ + memgacpail heparan sulfate in the endoplasmic reticulum. MAR08387 (EC 2.4.1.-), encoded by PIGV.